Generated by homology with MetaCyc database (JunGeng/Microbiota-D3): Entner-Doudoroff pathway I
Organism: Eubacterium ventriosum ATCC 27560
4 reactions and 4 genes.

reaction | equation | compartment | EC | gene rule | PMID
glyceraldehyde-3-phosphate dehydrogenase;NAD-dependent glyceraldehyde-3-phosphate dehydrogenase;NAD+-dependent glyceraldehyde-3-phosphate dehydrogenase;glyceraldehyde 3-phosphate dehydrogenase | D-glyceraldehyde 3-phosphate + NAD+ + phosphate <=> 3-phospho-D-glyceroyl-phosphate + NADH + H+ | system | 1.2.1.12 | gap | -
phosphoglycerate kinase;3-phosphoglycerate kinase | ATP + 3-phospho-D-glycerate <=> ADP + 3-phospho-D-glyceroyl-phosphate | system | 2.7.2.3 | NQ558_RS06985 | -
enolase;phosphoglycerate enolase;phosphopyruvate hydratase | 2-phospho-D-glycerate <=> phosphoenolpyruvate + H2O | system | 4.2.1.11 | eno or eno | -
pyruvate kinase | ADP + phosphoenolpyruvate + H+ => ATP + pyruvate | system | 2.7.1.40 | pyk | -